One subsystem of Lactobacillus plantarum strain TL2766 (Tjmoutinho/Lactobacillus), a genome-scale metabolic model of Lactiplantibacillus plantarum: 3 reactions and 3 genes.
The model file names no subsystems; reactions are grouped by the subsystem or pathway that their identifiers have in BiGG, VMH, KEGG or MetaCyc, so a group may be only a fragment of its pathway.

- L-Glutamate <-> D-Glutamate in the cytosol. glutamate racemase (EC 5.1.1.3), encoded by 1590_._270_._peg_._3070 or 1590_._270_._peg_._1893.
- ATP + D-Glutamate + UDP-N-acetylmuramoyl-L-alanine -> ADP + Phosphate + H+ + UDP-N-acetylmuramoyl-L-alanyl-D-glutamate in the cytosol. UDP-N-acetylmuramoyl-L-alanine:D-glutamate ligase(ADP-forming) (EC 6.3.2.9), encoded by 1590_._270_._peg_._1908.
- ATP + L-Alanine + UDP-MurNAc -> ADP + Phosphate + H+ + UDP-N-acetylmuramoyl-L-alanine in the cytosol. UDP-N-acetylmuramate:L-alanine ligase (ADP-forming) (EC 6.3.2.8), no gene assigned.

Subsystem: D-Glutamine and D-glutamate metabolism